Sulfur metabolism in Capnocytophaga sp CM59
Subsystem of AGORA2 Capnocytophaga sp CM59, a genome-scale metabolic model of Capnocytophaga sp CM59, version 2.01. It holds 3 reactions and 5 genes.

reaction | equation | compartment | EC | gene rule | PMID
SADT2: Sulfate adenyltransferase | ATP + GTP + Water + sulfate -> 5-adenylyl sulfate(2-) + GDP + hydrogenphosphate + Diphosphate | cytosol | 2.7.7.4 | HMPREF1154_RS10410 and HMPREF1154_RS07145 | -
PAAMOR: AMP,sulfite:thioredoxin-disulfide oxidoreductase(adenosine-5-phosphosulfate-forming) | Water + Phosphoadenosine phosphosulfate + Reduced thioredoxin -> AMP + 2 proton + hydrogenphosphate + Sulfite + Oxidized thioredoxin | cytosol | 1.8.4.10 | HMPREF1154_RS09970 and HMPREF1154_RS09970 | -
TRDRr: Thioredoxin reductase (EC 1.8.1.9) | proton + Nicotinamide adenine dinucleotide phosphate - reduced + Oxidized thioredoxin <-> Nicotinamide adenine dinucleotide phosphate + Reduced thioredoxin | cytosol | 1.8.1.9 | HMPREF1154_RS06565 or HMPREF1154_RS02420 | -